One subsystem of AGORA2 Escherichia coli DEC13C, a genome-scale metabolic model of Escherichia coli DEC13C, version 2.01: 204 reactions and 72 genes (part 2 of 2).

104. isotetradecanoyl-glycerol-3-phosphate O-acyltransferase, EC 2.3.1.15
   Glycerol 3-phosphate + H+ + fa1coa,Iso-C14:0 CoA Isotetradecanoyl-CoA => 1-isotetradecanoyl-sn-glycerol 3-phosphate (12-methyl-tridecanoyl, iso-C14) + CoA  (cytosol)
   Genes: (WP_001272796.1 or BC76_RS01965) or (BC76_RS18090 and BC76_RS07315)
   MetaNetX MNXR28664

105. isotetradecanoyl-1-acylglycerol-3-phosphate O-acyltransferase, EC 2.3.1.51
   1-isotetradecanoyl-sn-glycerol 3-phosphate (12-methyl-tridecanoyl, iso-C14) + fa1coa,Iso-C14:0 CoA Isotetradecanoyl-CoA => CoA + H+ + 1,2-diisotetradecanoyl-sn-glycerol 3-phosphate (12-methyl-tridecanoyl, iso-C14)  (cytosol)
   Genes: WP_000965712.1 or BC76_RS07495
   MetaNetX MNXR28673

106. isotetradecanoyl-phosphatidate cytidylyltransferase, EC 2.7.7.41
   CTP + H+ + 1,2-diisotetradecanoyl-sn-glycerol 3-phosphate (12-methyl-tridecanoyl, iso-C14) => CDP-1,2-diisotetradecanoylglycerol (12-methyl-tridecanoyl, iso-C14) + Diphosphate  (cytosol)
   Genes: WP_000922446.1 or BC76_RS16165 or BC76_RS23020
   MetaNetX MNXR80503

107. isotetradecanoyl-CDPdiacylglycerolsn-glycerol-3-phosphate 3-phosphatidyltransferase, EC 2.7.8.5
   CDP-1,2-diisotetradecanoylglycerol (12-methyl-tridecanoyl, iso-C14) + Glycerol 3-phosphate => CMP + H+ + Phosphatidylglycerophosphate (12-methyltridecanoyl, iso-C14)  (cytosol)
   Genes: BC76_RS13275 or WP_001160187.1 or BC76_RS16170
   MetaNetX MNXR28718

108. isotetradecanoyl-Phosphatidylglycerophosphate phosphohydrolase, EC 3.1.3.27
   H2O + Phosphatidylglycerophosphate (12-methyltridecanoyl, iso-C14) => Phosphatidylglycerol (12-methyltridecanoyl, iso-C14) + phosphate  (cytosol)
   Genes: (WP_000154044.1 or BC76_RS21895) or (WP_001256538.1 or BC76_RS16720)
   MetaNetX MNXR28724

109. isotetradecanoyl-CDPdiacylglycerol-serine O-phosphatidyltransferase, EC 2.7.8.8
   CDP-1,2-diisotetradecanoylglycerol (12-methyl-tridecanoyl, iso-C14) + L-serine => CMP + H+ + Phosphatidylserine (12-methyl-tridecanoyl, iso-C14)  (cytosol)
   Genes: BC76_RS09855
   MetaNetX MNXR28685

110. isotetradecanoyl-phosphatidylserine decarboxylase, EC 4.1.1.65
   H+ + Phosphatidylserine (12-methyl-tridecanoyl, iso-C14) => CO2 + Phosphatidylethanolamine (12-methyl-tridecanoyl, iso-C14)  (cytosol)
   Genes: BC76_RS01135
   MetaNetX MNXR28691

111. isopentadecanoyl-glycerol-3-phosphate O-acyltransferase, EC 2.3.1.15
   Glycerol 3-phosphate + H+ + fa3coa,Iso-C15:0 CoA Isopentadecanoyl-CoA => 1-isopentadecanoyl-sn-glycerol 3-phosphate (13-methyl-tetradecanoyl, iso-C15) + CoA  (cytosol)
   Genes: (BC76_RS01965 or WP_001272796.1) or (BC76_RS07315 and BC76_RS18090)
   MetaNetX MNXR28665

112. isopentadecanoyl-1-acylglycerol-3-phosphate O-acyltransferase, EC 2.3.1.51
   1-isopentadecanoyl-sn-glycerol 3-phosphate (13-methyl-tetradecanoyl, iso-C15) + fa3coa,Iso-C15:0 CoA Isopentadecanoyl-CoA => CoA + H+ + 1,2-diisopentadecanoyl-sn-glycerol 3-phosphate (13-methyl-tetradecanoyl, iso-C15)  (cytosol)
   Genes: BC76_RS07495 or WP_000965712.1
   MetaNetX MNXR28674

113. isopentadecanoyl-phosphatidate cytidylyltransferase, EC 2.7.7.41
   CTP + H+ + 1,2-diisopentadecanoyl-sn-glycerol 3-phosphate (13-methyl-tetradecanoyl, iso-C15) => CDP-1,2-diisopentadecanoylglycerol (13-methyl-tetradecanoyl, iso-C15) + Diphosphate  (cytosol)
   Genes: WP_000922446.1 or BC76_RS16165 or BC76_RS23020
   MetaNetX MNXR80504

114. isopentadecanoyl-CDPdiacylglycerolsn-glycerol-3-phosphate 3-phosphatidyltransferase, EC 2.7.8.5
   CDP-1,2-diisopentadecanoylglycerol (13-methyl-tetradecanoyl, iso-C15) + Glycerol 3-phosphate => CMP + H+ + Phosphatidylglycerophosphate (13-methyltetradecanoyl, iso-C15)  (cytosol)
   Genes: BC76_RS16170 or WP_001160187.1 or BC76_RS13275
   MetaNetX MNXR28719

115. isopentadecanoyl-Phosphatidylglycerophosphate phosphohydrolase, EC 3.1.3.27
   H2O + Phosphatidylglycerophosphate (13-methyltetradecanoyl, iso-C15) => Phosphatidylglycerol (13-methyltetradecanoyl, iso-C15) + phosphate  (cytosol)
   Genes: (WP_000154044.1 or BC76_RS21895) or (WP_001256538.1 or BC76_RS16720)
   MetaNetX MNXR28725

116. isopentadecanoyl-CDPdiacylglycerol-serine O-phosphatidyltransferase, EC 2.7.8.8
   CDP-1,2-diisopentadecanoylglycerol (13-methyl-tetradecanoyl, iso-C15) + L-serine => CMP + H+ + Phosphatidylserine (13-methyl-tetradecanoyl, iso-C15)  (cytosol)
   Genes: BC76_RS09855
   MetaNetX MNXR28686

117. isopentadecanoyl-phosphatidylserine decarboxylase, EC 4.1.1.65
   H+ + Phosphatidylserine (13-methyl-tetradecanoyl, iso-C15) => CO2 + Phosphatidylethanolamine (13-methyl-tetradecanoyl, iso-C15)  (cytosol)
   Genes: BC76_RS01135
   MetaNetX MNXR28692

118. isohexadecanoyl-glycerol-3-phosphate O-acyltransferase, EC 2.3.1.15
   Glycerol 3-phosphate + H+ + fa6coa,Iso-C16:0 CoA Isohexadecanoyl-CoA => 1-isohexadecanoyl-sn-glycerol 3-phosphate (14-methyl-pentadecanoyl, iso-C16) + CoA  (cytosol)
   Genes: (BC76_RS01965 or WP_001272796.1) or (BC76_RS07315 and BC76_RS18090)
   MetaNetX MNXR28667

119. isohexadecanoyl-1-acylglycerol-3-phosphate O-acyltransferase, EC 2.3.1.51
   1-isohexadecanoyl-sn-glycerol 3-phosphate (14-methyl-pentadecanoyl, iso-C16) + fa6coa,Iso-C16:0 CoA Isohexadecanoyl-CoA => CoA + H+ + 1,2-diisohexadecanoyl-sn-glycerol 3-phosphate (14-methyl-pentadecanoyl, iso-C16)  (cytosol)
   Genes: BC76_RS07495 or WP_000965712.1
   MetaNetX MNXR28676

120. isohexadecanoyl-phosphatidate cytidylyltransferase, EC 2.7.7.41
   CTP + H+ + 1,2-diisohexadecanoyl-sn-glycerol 3-phosphate (14-methyl-pentadecanoyl, iso-C16) => CDP-1,2-diisohexadecanoylglycerol (14-methyl-pentadecanoyl, iso-C16) + Diphosphate  (cytosol)
   Genes: BC76_RS23020 or BC76_RS16165 or WP_000922446.1
   MetaNetX MNXR80506

121. isohexadecanoyl-CDPdiacylglycerolsn-glycerol-3-phosphate 3-phosphatidyltransferase, EC 2.7.8.5
   CDP-1,2-diisohexadecanoylglycerol (14-methyl-pentadecanoyl, iso-C16) + Glycerol 3-phosphate => CMP + H+ + Phosphatidylglycerophosphate (14-methylpentadecanoyl, iso-C16)  (cytosol)
   Genes: BC76_RS16170 or BC76_RS13275 or WP_001160187.1
   MetaNetX MNXR28721

122. isohexadecanoyl-Phosphatidylglycerophosphate phosphohydrolase, EC 3.1.3.27
   H2O + Phosphatidylglycerophosphate (14-methylpentadecanoyl, iso-C16) => Phosphatidylglycerol (14-methylpentadecanoyl, iso-C16) + phosphate  (cytosol)
   Genes: (BC76_RS21895 or WP_000154044.1) or (BC76_RS16720 or WP_001256538.1)
   MetaNetX MNXR28727

123. isohexadecanoyl-CDPdiacylglycerol-serine O-phosphatidyltransferase, EC 2.7.8.8
   CDP-1,2-diisohexadecanoylglycerol (14-methyl-pentadecanoyl, iso-C16) + L-serine => CMP + H+ + Phosphatidylserine (14-methyl-pentadecanoyl, iso-C16)  (cytosol)
   Genes: BC76_RS09855
   MetaNetX MNXR28688

124. isohexadecanoyl-phosphatidylserine decarboxylase, EC 4.1.1.65
   H+ + Phosphatidylserine (14-methyl-pentadecanoyl, iso-C16) => CO2 + Phosphatidylethanolamine (14-methyl-pentadecanoyl, iso-C16)  (cytosol)
   Genes: BC76_RS01135
   MetaNetX MNXR28694

125. isoheptadecanoyl-glycerol-3-phosphate O-acyltransferase, EC 2.3.1.15
   Glycerol 3-phosphate + fa11coa, Iso-C17:0 CoA Isoheptadecanoyl-CoA => 1-isoheptadecanoyl-sn-glycerol 3-phosphate (15-methyl-hexadecanoyl, iso-C17) + CoA  (cytosol)
   Genes: (WP_001272796.1 or BC76_RS01965) or (BC76_RS07315 and BC76_RS18090)
   MetaNetX MNXR28662

126. isoheptadecanoyl-1-acylglycerol-3-phosphate O-acyltransferase, EC 2.3.1.51
   1-isoheptadecanoyl-sn-glycerol 3-phosphate (15-methyl-hexadecanoyl, iso-C17) + fa11coa, Iso-C17:0 CoA Isoheptadecanoyl-CoA => CoA + 1,2-diisoheptadecanoyl-sn-glycerol 3-phosphate (15-methyl-hexadecanoyl, iso-C17)  (cytosol)
   Genes: WP_000965712.1 or BC76_RS07495
   MetaNetX MNXR28672

127. isoheptadecanoyl-phosphatidate cytidylyltransferase, EC 2.7.7.41
   CTP + H+ + 1,2-diisoheptadecanoyl-sn-glycerol 3-phosphate (15-methyl-hexadecanoyl, iso-C17) => CDP-1,2-diisoheptadecanoylglycerol (15-methyl-hexadecanoyl, iso-C17) + Diphosphate  (cytosol)
   Genes: BC76_RS16165 or BC76_RS23020 or WP_000922446.1
   MetaNetX MNXR80501

128. isoheptadecanoyl-CDPdiacylglycerolsn-glycerol-3-phosphate 3-phosphatidyltransferase, EC 2.7.8.5
   CDP-1,2-diisoheptadecanoylglycerol (15-methyl-hexadecanoyl, iso-C17) + Glycerol 3-phosphate => CMP + H+ + Phosphatidylglycerophosphate (15-methyl-hexadecanoyl, iso-C17)  (cytosol)
   Genes: BC76_RS16170 or WP_001160187.1 or BC76_RS13275
   MetaNetX MNXR28716

129. isoheptadecanoyl-Phosphatidylglycerophosphate phosphohydrolase, EC 3.1.3.27
   H2O + Phosphatidylglycerophosphate (15-methyl-hexadecanoyl, iso-C17) => Phosphatidylglycerol (15-methyl-hexadecanoyl, iso-C17) + phosphate  (cytosol)
   Genes: (BC76_RS21895 or WP_000154044.1) or (BC76_RS16720 or WP_001256538.1)
   MetaNetX MNXR28722

130. isoheptadecanoyl-CDPdiacylglycerol-serine O-phosphatidyltransferase, EC 2.7.8.8
   CDP-1,2-diisoheptadecanoylglycerol (15-methyl-hexadecanoyl, iso-C17) + L-serine => CMP + H+ + Phosphatidylserine (15-methyl-hexadecanoyl, iso-C17)  (cytosol)
   Genes: BC76_RS09855
   MetaNetX MNXR28683

131. isoheptadecanoyl-phosphatidylserine decarboxylase, EC 4.1.1.65
   H+ + Phosphatidylserine (15-methyl-hexadecanoyl, iso-C17) => CO2 + Phosphatidylethanolamine (15-methyl-hexadecanoyl, iso-C17)  (cytosol)
   Genes: BC76_RS01135
   MetaNetX MNXR28689

132. Glycerol-3-Phosphate Dehydrogenase (NAD), EC 1.1.1.94
   Glycerol 3-phosphate + NAD+ <=> Dihydroxyacetone phosphate + H+ + NADH  (cytosol)
   Genes: BC76_RS04380 or BC76_RS04380
   MetaNetX MNXR2438

133. Alkaline Phosphatase, EC 3.1.3.1
   Dihydroxyacetone phosphate + H2O => glycerone + phosphate  (cytosol)
   Genes: WP_001180892.1 or BC76_RS22060 or WP_000814402.1
   MetaNetX MNXR662

134. Acyl-CoA:glycerone-phosphate O-acyltransferase
   Acyl coenzyme A + Dihydroxyacetone phosphate <=> 1-acylglycerone 3-phosphate(2-) + CoA + H+  (cytosol)
   Genes: WP_001122789.1 or BC76_RS02120

135. glycerol-3-phosphate dehydrogenase (NADP), EC 1.1.1.94
   Glycerol 3-phosphate + NADP+ => Dihydroxyacetone phosphate + H+ + NADPH  (cytosol)
   Genes: BC76_RS04380 or BC76_RS04380
   Rhea 11099; KEGG R00844; MetaNetX MNXR99877

136. glycerol-3-phosphate dehydrogenase (ubiquinone-8), EC 1.1.99.5
   Glycerol 3-phosphate + Ubiquinone-8 => Dihydroxyacetone phosphate + Ubiquinol-8  (cytosol)
   Genes: WP_000448140.1
   MetaNetX MNXR69074

137. glycerol-3-phosphate dehydrogenase (menaquinone-8), EC 1.1.99.5
   Glycerol 3-phosphate + Menaquinone 8 => Dihydroxyacetone phosphate + Menaquinol 8  (cytosol)
   Genes: BC76_RS05340 or ((WP_000857257.1 or BC76_RS11395) and (WP_001209921.1 or BC76_RS11390))
   MetaNetX MNXR26706

138. glycerol-3-phosphate dehydrogenase (demethylmenaquinone-8), EC 1.1.99.5
   2-Demethylmenaquinone 8 + Glycerol 3-phosphate => 2-Demethylmenaquinol 8 + Dihydroxyacetone phosphate  (cytosol)
   Genes: BC76_RS05340 or ((BC76_RS11390 or WP_001209921.1) and (BC76_RS11395 or WP_000857257.1))
   MetaNetX MNXR69075

139. glycerol 3 phosphate dehydrogenase FAD irreversible
   FAD + Glycerol 3-phosphate => Dihydroxyacetone phosphate + FADH2  (cytosol)
   Genes: (WP_001209921.1 or BC76_RS11390) or BC76_RS05340 or (WP_000857257.1 or BC76_RS11395) or WP_000448140.1

140. Glycerol:NADP+ Oxidoreductase, EC 1.1.1.72
   Glycerol + NADP+ <=> D-Glyceraldehyde + H+ + NADPH  (cytosol)
   Genes: WP_001058807.1

141. Phosphatidylserine syntase (n-C14:0), EC 2.7.8.8
   CDP-1,2-ditetradecanoylglycerol + L-serine => CMP + H+ + phosphatidylserine (ditetradecanoyl, n-C14:0)  (cytosol)
   Genes: BC76_RS09855
   MetaNetX MNXR69813

142. Phosphatidylserine decarboxylase (n-C14:0), EC 4.1.1.65
   H+ + phosphatidylserine (ditetradecanoyl, n-C14:0) => CO2 + phosphatidylethanolamine (ditetradecanoyl, n-C14:0)  (cytosol)
   Genes: BC76_RS01135
   MetaNetX MNXR69802

143. N-Acyl-L-amino-acid amidohydrolase
   N-Acyl-L-amino acid + H2O <=> R total + H+ + L-2-Amino acid  (cytosol)
   Genes: WP_001277788.1

144. 6-carboxyhexanoate-CoA ligase, EC 6.2.1.14
   ATP + CoA + Pimelate => AMP + Pimeloyl-CoA + Diphosphate  (cytosol)
   MetaNetX MNXR1141

145. diacylglycerol kinase (n-C12:0), EC 2.7.1.107
   1,2-Diacyl-sn-glycerol (didodecanoyl, n-C12:0) + ATP => ADP + H+ + 1,2-didodecanoyl-sn-glycerol 3-phosphate  (cytosol)
   Genes: WP_000002907.1 or BC76_RS01960
   MetaNetX MNXR94179

146. diacylglycerol kinase (n-C14:0), EC 2.7.1.107
   1,2-Diacyl-sn-glycerol (ditetradecanoyl, n-C14:0) + ATP => ADP + H+ + 1,2-ditetradecanoyl-sn-glycerol 3-phosphate  (cytosol)
   Genes: WP_000002907.1 or BC76_RS01960
   MetaNetX MNXR94180

147. diacylglycerol kinase (n-C14:1), EC 2.7.1.107
   1,2-Diacyl-sn-glycerol (ditetradec-7-enoyl, n-C14:1) + ATP => ADP + H+ + 1,2-ditetradec-7-enoyl-sn-glycerol 3-phosphate  (cytosol)
   Genes: WP_000002907.1 or BC76_RS01960
   MetaNetX MNXR94181

148. diacylglycerol kinase (n-C16:0), EC 2.7.1.107
   1,2-Diacyl-sn-glycerol (dihexadecanoyl, n-C16:0) + ATP => ADP + H+ + 1,2-dihexadecanoyl-sn-glycerol 3-phosphate  (cytosol)
   Genes: BC76_RS01960 or WP_000002907.1
   MetaNetX MNXR82117

149. diacylglycerol kinase (n-C16:1), EC 2.7.1.107
   1,2-Diacyl-sn-glycerol (dihexadec-9-enoyl, n-C16:1) + ATP => ADP + H+ + 1,2-dihexadec-9-enoyl-sn-glycerol 3-phosphate  (cytosol)
   Genes: WP_000002907.1 or BC76_RS01960
   MetaNetX MNXR94182

150. diacylglycerol kinase (n-C18:0), EC 2.7.1.107
   1,2-Diacyl-sn-glycerol (dioctadecanoyl, n-C18:0) + ATP => ADP + H+ + 1,2-dioctadecanoyl-sn-glycerol 3-phosphate  (cytosol)
   Genes: WP_000002907.1 or BC76_RS01960
   MetaNetX MNXR94183

151. diacylglycerol kinase (n-C18:1), EC 2.7.1.107
   1,2-Diacyl-sn-glycerol (dioctadec-11-enoyl, n-C18:1) + ATP => ADP + H+ + 1,2-dioctadec-11-enoyl-sn-glycerol 3-phosphate  (cytosol)
   Genes: WP_000002907.1 or BC76_RS01960
   MetaNetX MNXR94184

152. Ethanolamine-Phosphate Cytidylyltransferase, EC 2.7.7.14
   (2-Aminoethyl)phosphonate + CTP + H+ => CMP-2-aminoethylphosphonate + Diphosphate  (cytosol)
   Genes: BC76_RS20885

153. Glycerophosphodiester Phosphodiesterase (Glycerophosphocholine), EC 3.1.4.2, 3.1.4.46
   sn-Glycero-3-phosphocholine + H2O => Choline + Glycerol 3-phosphate + H+  (cytosol)
   Genes: (BC76_RS05240 or WP_000073609.1 or WP_000768973.1) or BC76_RS11405
   Rhea 16064; KEGG R01030; MetaNetX MNXR100410

154. Choline dehydrogenase (NADP)
   Choline + NADP+ <=> betaine aldehyde + H+ + NADPH  (cytosol)
   Genes: WP_001345756.1 or BC76_RS00630 or BC76_RS04480 or BC76_RS03065 or BC76_RS15830 or WP_000737353.1 or BC76_RS17200 or BC76_RS22325

155. Phosphatidylcholine:Sterol O-Acyltransferase, EC 2.3.1.43
   cholesterol + Phosphatidylcholine => lysophosphatidylcholine + cholesterol ester  (cytosol)
   Genes: WP_000118834.1 or BC76_RS19970
   Rhea 21207; KEGG R02114

156. Lysolecithin 2,3-acylmutase
   2-Acyl-Sn-Glycero-3-Phosphocholine <=> lysophosphatidylcholine  (cytosol)
   Genes: WP_000071134.1 or BC76_RS06450

157. anteisoheptadecanoyl-Diacylglycerol kinase, EC 2.7.1.107
   1,2-Dianteisoheptadecanoyl-sn-glycerol + ATP => ADP + H+ + 1,2-dianteisoheptadecanoyl-sn-glycerol 3-phosphate (14-methyl-hexadecanoyl, anteiso-C17)  (cytosol)
   Genes: WP_000002907.1 or BC76_RS01960
   MetaNetX MNXR28711

158. anteisopentadecanoyl-Diacylglycerol kinase, EC 2.7.1.107
   1,2-Dianteisopentadecanoyl-sn-glycerol + ATP => ADP + H+ + 1,2-dianteisopentadecanoyl-sn-glycerol 3-phosphate (12-methyl-tetradecanoyl, anteiso-C15)  (cytosol)
   Genes: BC76_RS01960 or WP_000002907.1
   MetaNetX MNXR28714

159. isoheptadecanoyl-Diacylglycerol kinase, EC 2.7.1.107
   1,2-Diisoheptadecanoyl-sn-glycerol + ATP => ADP + H+ + 1,2-diisoheptadecanoyl-sn-glycerol 3-phosphate (15-methyl-hexadecanoyl, iso-C17)  (cytosol)
   Genes: BC76_RS01960 or WP_000002907.1
   MetaNetX MNXR28710

160. isohexadecanoyl-Diacylglycerol kinase, EC 2.7.1.107
   1,2-Diisohexadecanoyl-sn-glycerol + ATP => ADP + H+ + 1,2-diisohexadecanoyl-sn-glycerol 3-phosphate (14-methyl-pentadecanoyl, iso-C16)  (cytosol)
   Genes: BC76_RS01960 or WP_000002907.1
   MetaNetX MNXR28715

161. isopentadecanoyl-Diacylglycerol kinase, EC 2.7.1.107
   1,2-Diisopentadecanoyl-sn-glycerol + ATP => ADP + H+ + 1,2-diisopentadecanoyl-sn-glycerol 3-phosphate (13-methyl-tetradecanoyl, iso-C15)  (cytosol)
   Genes: WP_000002907.1 or BC76_RS01960
   MetaNetX MNXR28713

162. isotetradecanoyl-Diacylglycerol kinase, EC 2.7.1.107
   1,2-Diisotetradecanoyl-sn-glycerol + ATP => ADP + H+ + 1,2-diisotetradecanoyl-sn-glycerol 3-phosphate (12-methyl-tridecanoyl, iso-C14)  (cytosol)
   Genes: WP_000002907.1 or BC76_RS01960
   MetaNetX MNXR28712

163. Lysophospholipase L1 (2-acylglycerophosphoethanolamine, n-C12:0), EC 3.1.1.5
   1-Acyl-sn-glycero-3-phosphoethanolamine (n-C12:0) + H2O => laurate + sn-Glycero-3-phosphoethanolamine + H+  (cytosol)
   Genes: BC76_RS03320 or WP_000487654.1
   MetaNetX MNXR94194

164. Glycerophosphodiester phosphodiesterase (Glycerophosphoethanolamine), EC 3.1.4.46
   sn-Glycero-3-phosphoethanolamine + H2O => Ethanolamine + Glycerol 3-phosphate + H+  (cytosol)
   Genes: (BC76_RS05240 or WP_000073609.1 or WP_000768973.1) or BC76_RS11405
   MetaNetX MNXR2803

165. Lysophospholipase L1 (2-acylglycerophosphoethanolamine, n-C14:0), EC 3.1.1.5
   1-Acyl-sn-glycero-3-phosphoethanolamine (n-C14:0) + H2O => sn-Glycero-3-phosphoethanolamine + H+ + tetradecanoate (n-C14:0)  (cytosol)
   Genes: BC76_RS03320 or WP_000487654.1
   MetaNetX MNXR3277

166. Lysophospholipase L1 (2-acylglycerophosphoethanolamine, n-C14:1), EC 3.1.1.5
   1-Acyl-sn-glycero-3-phosphoethanolamine (n-C14:1) + H2O => sn-Glycero-3-phosphoethanolamine + H+ + tetradecenoate (n-C14:1)  (cytosol)
   Genes: BC76_RS03320 or WP_000487654.1
   MetaNetX MNXR94195

167. Lysophospholipase L1 (2-acylglycerophosphoethanolamine, n-C16:0), EC 3.1.1.5
   1-Acyl-sn-glycero-3-phosphoethanolamine (n-C16:0) + H2O => sn-Glycero-3-phosphoethanolamine + H+ + Hexadecanoate (n-C16:0)  (cytosol)
   Genes: WP_000487654.1 or BC76_RS03320
   MetaNetX MNXR3279

168. Lysophospholipase L1 (2-acylglycerophosphoethanolamine, n-C16:1), EC 3.1.1.5
   1-Acyl-sn-glycero-3-phosphoethanolamine (n-C16:1) + H2O => sn-Glycero-3-phosphoethanolamine + H+ + Hexadecenoate (n-C16:1)  (cytosol)
   Genes: BC76_RS03320 or WP_000487654.1
   MetaNetX MNXR94196

169. Lysophospholipase L1 (2-acylglycerophosphoethanolamine, n-C18:0), EC 3.1.1.5
   1-Acyl-sn-glycero-3-phosphoethanolamine (n-C18:0) + H2O => sn-Glycero-3-phosphoethanolamine + H+ + octadecanoate (n-C18:0)  (cytosol)
   Genes: BC76_RS03320 or WP_000487654.1
   MetaNetX MNXR80382

170. Lysophospholipase L1 (2-acylglycerophosphoethanolamine, n-C18:1), EC 3.1.1.5
   1-Acyl-sn-glycero-3-phosphoethanolamine (n-C18:1) + H2O => sn-Glycero-3-phosphoethanolamine + H+ + octadecenoate (n-C18:1)  (cytosol)
   Genes: BC76_RS03320 or WP_000487654.1
   MetaNetX MNXR80383

171. Lysophospholipase L1 (2-acylglycerophosphoglycerol, n-C12:0), EC 3.1.1.5
   1-Acyl-sn-glycero-3-phosphoglycerol (n-C12:0) + H2O => laurate + Glycerophosphoglycerol + H+  (cytosol)
   Genes: BC76_RS03320 or WP_000487654.1
   MetaNetX MNXR94197

172. Glycerophosphodiester phosphodiesterase (Glycerophosphoglycerol), EC 3.1.4.46
   Glycerophosphoglycerol + H2O => Glycerol 3-phosphate + Glycerol + H+  (cytosol)
   Genes: (BC76_RS05240 or WP_000768973.1 or WP_000073609.1) or BC76_RS11405
   MetaNetX MNXR69183

173. Lysophospholipase L1 (2-acylglycerophosphoglycerol, n-C14:0), EC 3.1.1.5
   1-Acyl-sn-glycero-3-phosphoglycerol (n-C14:0) + H2O => Glycerophosphoglycerol + H+ + tetradecanoate (n-C14:0)  (cytosol)
   Genes: BC76_RS03320 or WP_000487654.1
   MetaNetX MNXR94198

174. Lysophospholipase L1 (2-acylglycerophosphoglycerol, n-C14:1), EC 3.1.1.5
   1-Acyl-sn-glycero-3-phosphoglycerol (n-C14:1) + H2O => Glycerophosphoglycerol + H+ + tetradecenoate (n-C14:1)  (cytosol)
   Genes: BC76_RS03320 or WP_000487654.1
   MetaNetX MNXR94199

175. Lysophospholipase L1 (2-acylglycerophosphoglycerol, n-C16:0), EC 3.1.1.5
   1-Acyl-sn-glycero-3-phosphoglycerol (n-C16:0) + H2O => Glycerophosphoglycerol + H+ + Hexadecanoate (n-C16:0)  (cytosol)
   Genes: BC76_RS03320 or WP_000487654.1
   MetaNetX MNXR94200

176. Lysophospholipase L1 (2-acylglycerophosphoglycerol, n-C16:1), EC 3.1.1.5
   1-Acyl-sn-glycero-3-phosphoglycerol (n-C16:1) + H2O => Glycerophosphoglycerol + H+ + Hexadecenoate (n-C16:1)  (cytosol)
   Genes: WP_000487654.1 or BC76_RS03320
   MetaNetX MNXR94201

177. Lysophospholipase L1 (2-acylglycerophosphoglycerol, n-C18:0), EC 3.1.1.5
   1-Acyl-sn-glycero-3-phosphoglycerol (n-C18:0) + H2O => Glycerophosphoglycerol + H+ + octadecanoate (n-C18:0)  (cytosol)
   Genes: BC76_RS03320 or WP_000487654.1
   MetaNetX MNXR94202

178. Lysophospholipase L1 (2-acylglycerophosphoglycerol, n-C18:1), EC 3.1.1.5
   1-Acyl-sn-glycero-3-phosphoglycerol (n-C18:1) + H2O => Glycerophosphoglycerol + H+ + octadecenoate (n-C18:1)  (cytosol)
   Genes: BC76_RS03320 or WP_000487654.1
   MetaNetX MNXR69346

179. Lysophospholipase L2 (2-acylglycerophosphotidate, n-C12:0), EC 3.1.1.5
   2-dodecanoyl-sn-glycerol 3-phosphate + H2O => laurate + Glycerol 3-phosphate + 2 H+  (cytosol)
   Genes: BC76_RS03320 or WP_000487654.1
   MetaNetX MNXR69347

180. Lysophospholipase L2 (2-acylglycerophosphotidate, n-C14:0), EC 3.1.1.5
   2-tetradecanoyl-sn-glycerol 3-phosphate + H2O => Glycerol 3-phosphate + 2 H+ + tetradecanoate (n-C14:0)  (cytosol)
   Genes: BC76_RS03320 or WP_000487654.1
   MetaNetX MNXR69348

181. Lysophospholipase L2 (2-acylglycerophosphotidate, n-C14:1), EC 3.1.1.5
   2-tetradec-7-enoyl-sn-glycerol 3-phosphate + H2O => Glycerol 3-phosphate + 2 H+ + tetradecenoate (n-C14:1)  (cytosol)
   Genes: BC76_RS03320 or WP_000487654.1
   MetaNetX MNXR69349

182. Lysophospholipase L2 (2-acylglycerophosphotidate, n-C16:0), EC 3.1.1.5
   2-hexadecanoyl-sn-glycerol 3-phosphate + H2O => Glycerol 3-phosphate + 2 H+ + Hexadecanoate (n-C16:0)  (cytosol)
   Genes: WP_000487654.1 or BC76_RS03320
   MetaNetX MNXR83224

183. Lysophospholipase L2 (2-acylglycerophosphotidate, n-C16:1), EC 3.1.1.5
   2-hexadec-9-enoyl-sn-glycerol 3-phosphate + H2O => Glycerol 3-phosphate + 2 H+ + Hexadecenoate (n-C16:1)  (cytosol)
   Genes: BC76_RS03320 or WP_000487654.1
   MetaNetX MNXR80385

184. Lysophospholipase L2 (2-acylglycerophosphotidate, n-C18:0), EC 3.1.1.5
   2-octadecanoyl-sn-glycerol 3-phosphate + H2O => Glycerol 3-phosphate + 2 H+ + octadecanoate (n-C18:0)  (cytosol)
   Genes: BC76_RS03320 or WP_000487654.1
   MetaNetX MNXR83225

185. Lysophospholipase L2 (2-acylglycerophosphotidate, n-C18:1), EC 3.1.1.5
   2-octadec-11-enoyl-sn-glycerol 3-phosphate + H2O => Glycerol 3-phosphate + 2 H+ + octadecenoate (n-C18:1)  (cytosol)
   Genes: WP_000487654.1 or BC76_RS03320
   MetaNetX MNXR69352

186. Lysophospholipase L2 (2-acylglycerophosphoethanolamine, n-C12:0), EC 3.1.1.5
   2-Acyl-sn-glycero-3-phosphoethanolamine (n-C12:0) + H2O => laurate + sn-Glycero-3-phosphoethanolamine + H+  (cytosol)
   Genes: BC76_RS03320 or WP_000487654.1
   MetaNetX MNXR94217

187. Lysophospholipase L2 (2-acylglycerophosphoethanolamine, n-C14:0), EC 3.1.1.5
   2-Acyl-sn-glycero-3-phosphoethanolamine (n-C14:0) + H2O => sn-Glycero-3-phosphoethanolamine + H+ + tetradecanoate (n-C14:0)  (cytosol)
   Genes: WP_000487654.1 or BC76_RS03320
   MetaNetX MNXR3312

188. Lysophospholipase L2 (2-acylglycerophosphoethanolamine, n-C14:1), EC 3.1.1.5
   2-Acyl-sn-glycero-3-phosphoethanolamine (n-C14:1) + H2O => sn-Glycero-3-phosphoethanolamine + H+ + tetradecenoate (n-C14:1)  (cytosol)
   Genes: WP_000487654.1 or BC76_RS03320
   MetaNetX MNXR94218

189. Lysophospholipase L2 (2-acylglycerophosphoethanolamine, n-C16:0), EC 3.1.1.5
   2-Acyl-sn-glycero-3-phosphoethanolamine (n-C16:0) + H2O => sn-Glycero-3-phosphoethanolamine + H+ + Hexadecanoate (n-C16:0)  (cytosol)
   Genes: BC76_RS03320 or WP_000487654.1
   MetaNetX MNXR69370

190. Lysophospholipase L2 (2-acylglycerophosphoethanolamine, n-C16:1), EC 3.1.1.5
   2-Acyl-sn-glycero-3-phosphoethanolamine (n-C16:1) + H2O => sn-Glycero-3-phosphoethanolamine + H+ + Hexadecenoate (n-C16:1)  (cytosol)
   Genes: WP_000487654.1 or BC76_RS03320
   MetaNetX MNXR94219

191. Lysophospholipase L2 (2-acylglycerophosphoethanolamine, n-C18:0), EC 3.1.1.5
   2-Acyl-sn-glycero-3-phosphoethanolamine (n-C18:0) + H2O => sn-Glycero-3-phosphoethanolamine + H+ + octadecanoate (n-C18:0)  (cytosol)
   Genes: WP_000487654.1 or BC76_RS03320
   MetaNetX MNXR69371

192. Lysophospholipase L2 (2-acylglycerophosphoethanolamine, n-C18:1), EC 3.1.1.5
   2-Acyl-sn-glycero-3-phosphoethanolamine (n-C18:1) + H2O => sn-Glycero-3-phosphoethanolamine + H+ + octadecenoate (n-C18:1)  (cytosol)
   Genes: BC76_RS03320 or WP_000487654.1
   MetaNetX MNXR94220

193. Lysophospholipase L2 (2-acylglycerophosphoglycerol, n-C12:0), EC 3.1.1.5
   2-Acyl-sn-glycero-3-phosphoglycerol (n-C12:0) + H2O => laurate + Glycerophosphoglycerol + H+  (cytosol)
   Genes: WP_000487654.1 or BC76_RS03320
   MetaNetX MNXR94221

194. Lysophospholipase L2 (2-acylglycerophosphoglycerol, n-C14:0), EC 3.1.1.5
   2-Acyl-sn-glycero-3-phosphoglycerol (n-C14:0) + H2O => Glycerophosphoglycerol + H+ + tetradecanoate (n-C14:0)  (cytosol)
   Genes: WP_000487654.1 or BC76_RS03320
   MetaNetX MNXR94222

195. Lysophospholipase L2 (2-acylglycerophosphoglycerol, n-C14:1), EC 3.1.1.5
   2-Acyl-sn-glycero-3-phosphoglycerol (n-C14:1) + H2O => Glycerophosphoglycerol + H+ + tetradecenoate (n-C14:1)  (cytosol)
   Genes: WP_000487654.1 or BC76_RS03320
   MetaNetX MNXR94223

196. Lysophospholipase L2 (2-acylglycerophosphoglycerol, n-C16:0), EC 3.1.1.5
   2-Acyl-sn-glycero-3-phosphoglycerol (n-C16:0) + H2O => Glycerophosphoglycerol + H+ + Hexadecanoate (n-C16:0)  (cytosol)
   Genes: WP_000487654.1 or BC76_RS03320
   MetaNetX MNXR94224

197. Lysophospholipase L2 (2-acylglycerophosphoglycerol, n-C16:1), EC 3.1.1.5
   2-Acyl-sn-glycero-3-phosphoglycerol (n-C16:1) + H2O => Glycerophosphoglycerol + H+ + Hexadecenoate (n-C16:1)  (cytosol)
   Genes: BC76_RS03320 or WP_000487654.1
   MetaNetX MNXR94225

198. Lysophospholipase L2 (2-acylglycerophosphoglycerol, n-C18:0), EC 3.1.1.5
   2-Acyl-sn-glycero-3-phosphoglycerol (n-C18:0) + H2O => Glycerophosphoglycerol + H+ + octadecanoate (n-C18:0)  (cytosol)
   Genes: WP_000487654.1 or BC76_RS03320
   MetaNetX MNXR94226

199. Lysophospholipase L2 (2-acylglycerophosphoglycerol, n-C18:1), EC 3.1.1.5
   2-Acyl-sn-glycero-3-phosphoglycerol (n-C18:1) + H2O => Glycerophosphoglycerol + H+ + octadecenoate (n-C18:1)  (cytosol)
   Genes: WP_000487654.1 or BC76_RS03320
   MetaNetX MNXR94227

200. Serine-phosphoethanolamine ethanolaminephosphohydrolase
   H2O + Serine phosphoethanolamine <=> O-phosphonatoethanaminium(1-) + H+ + L-serine  (cytosol)
   Genes: BC76_RS07445

201. Phosphoethanolamine Cytidyltransferase, EC 2.7.7.14
   CTP + O-phosphonatoethanaminium(1-) + H+ => CDP-ethanolamine(1-) + Diphosphate  (cytosol)
   Genes: BC76_RS20885
   Rhea 24595; KEGG R02038; MetaNetX MNXR102498

202. Alkyl Acylglycerol Phosphoethanolamine Transferase
   1-alkyl 2-acylglycerol + CDP-ethanolamine(1-) + H+ => 1-alkyl 2-acylglycerol 3-phosphoethanolamine + CMP + H2O  (cytosol)
   Genes: WP_000964126.1 or BC76_RS23430

203. S-Adenosyl-L-Methionine:Ethanolamine-Phosphate N-Methyltransferase, EC 2.1.1.103
   S-Adenosyl-L-methionine + O-phosphonatoethanaminium(1-) <=> N-methylethanolaminium phosphate(1-) + S-Adenosyl-L-homocysteine + H+  (cytosol)
   Genes: WP_000139044.1
   KEGG R02037; MetaNetX MNXR105345

204. CTP:N-methylethanolamine-phosphate cytidylyltransferase
   N-methylethanolaminium phosphate(1-) + CTP + H+ <=> CDP-N-methylethanolamine + Diphosphate  (cytosol)
   Genes: WP_000246138.1 or BC76_RS09060

Subsystem: Glycerophospholipid metabolism